I46 (AGStecher/OMM12-Resource): even iso-branched-chain fatty acid biosynthesis
Organism: [Clostridium] innocuum
54 reactions and 8 genes.

- 2-Oxoglutarate + L-Leucine ⇌ L-Glutamate + 4MOP in the cytosol. L-Leucine:2-oxoglutarate aminotransferase (EC 2.6.1.42), encoded by QQR26960_1.
- 2-Oxoglutarate + L-Valine ⇌ L-Glutamate + 3-Methyl-2-oxobutanoate in the cytosol. L-Valine:2-oxoglutarate aminotransferase (EC 2.6.1.42), encoded by QQR26960_1.
- 2-Oxoglutarate + L-Isoleucine ⇌ L-Glutamate + 3MOP in the cytosol. L-Isoleucine:2-oxoglutarate aminotransferase (EC 2.6.1.42), encoded by QQR26960_1.
- NAD + CoA + 3MOP → CO2 + NADH + 2-Methylbutyryl-CoA in the cytosol. (S)-3-methyl-2-oxopentanoate:NAD+ 2-oxidoreductase (CoA-methylbutanoylating) (EC 1.2.1.25), encoded by QQR27297_1.
- NAD + CoA + 3-Methyl-2-oxobutanoate → CO2 + NADH + Isobutyryl-CoA in the cytosol. 3-methyl-2-oxobutanoate:NAD+ oxidoreductase (CoA-mehtylpropanoylating) (EC 1.2.1.25), encoded by QQR27297_1.
- NAD + CoA + 4MOP → CO2 + NADH + Isovaleryl-CoA in the cytosol. 4-methyl-2-oxopentanoate:NAD+ oxidoreductase (CoA-mehtylpropanoylating) (EC 1.2.1.25), encoded by QQR27297_1.
- H+ + NADH + (2E)-Dodecenoyl-[acp] → NAD + Dodecanoyl-ACP in the cytosol. Dodecanoyl-[acyl-carrier protein]:malonyl-CoA C-acyltransferase(decarboxylating, oxoacyl- and enoyl-reducing) (EC 1.3.1.9), encoded by QQR25550_1 or QQR25551_1 or QQR25554_1.
- H+ + Dodecanoyl-ACP + Malonyl-acyl-carrierprotein- → CO2 + 3-oxotetradecanoyl-acp + ACP in the cytosol. dodecanoyl-[acyl-carrier-protein]:malonyl-[acyl-carrier-protein] C-acyltransferase (decarboxylating) (EC 2.3.1.179, 2.3.1.41), encoded by QQR25550_1 or QQR25554_1 or QQR25555_1.
- H2O + Dodecanoyl-ACP → H+ + ACP + ddca in the cytosol. Dodecanoyl-[acyl-carrier-protein] hydrolase (EC 3.1.2.21), encoded by QQR25467_1 or QQR27351_1.
- (R)-3-Hydroxybutanoyl-[acyl-carrier protein] → H2O + But-2-enoyl-[acyl-carrier protein] in the cytosol. (3R)-3-Hydroxybutanoyl-[acyl-carrier-protein] hydro-lyase (EC 4.2.1.59, 4.2.1.58, 4.2.1.60, 4.2.1.61), no gene assigned.
- H+ + NADH + But-2-enoyl-[acyl-carrier protein] → NAD + Butyryl-ACP in the cytosol. Butyryl-[acyl-carrier protein]:malonyl-CoA C-acyltransferase(decarboxylating, oxoacyl- and enoyl-reducing) (EC 1.3.1.9), encoded by QQR25550_1 or QQR25551_1 or QQR25554_1.
- H+ + Butyryl-ACP + Malonyl-acyl-carrierprotein- → CO2 + 3-Oxohexanoyl-[acp] + ACP in the cytosol. butyryl-[acyl-carrier protein]:malonyl-[acyl-carrier-protein] C-acyltransferase (decarboxylating) (EC 2.3.1.179, 2.3.1.41), encoded by QQR25550_1 or QQR25554_1 or QQR25555_1.
- (R)-3-Hydroxyacyl-[acyl-carrier protein] ⇌ H2O + But-2-enoyl-[acyl-carrier protein] in the cytosol. 3-hydroxyacyl-[acyl-carrier-protein] dehydratase (n-C4:0) (EC 4.2.1.59, 4.2.1.58, 4.2.1.60, 4.2.1.61), no gene assigned.
- D-3-Hydroxyhexanoyl-[acp] ⇌ H2O + (2E)-Hexenoyl-[acp] in the cytosol. (3R)-3-Hydroxybutanoyl-[acyl-carrier-protein] hydro-lyase (EC 2.3.1.86), encoded by QQR25550_1 or QQR25554_1.
- H+ + NADH + (2E)-Hexenoyl-[acp] → NAD + Hexanoyl-ACP in the cytosol. Hexanoyl-[acyl-carrier protein]:malonyl-CoA C-acyltransferase(decarboxylating, oxoacyl- and enoyl-reducing) (EC 1.3.1.9), encoded by QQR25550_1 or QQR25551_1 or QQR25554_1.
- H+ + Hexanoyl-ACP + Malonyl-acyl-carrierprotein- → CO2 + 3-oxooctanoyl-acp + ACP in the cytosol. hexanoyl-[acyl-carrier protein]:malonyl-[acyl-carrier-protein] C-acyltransferase (decarboxylating) (EC 2.3.1.179, 2.3.1.41), encoded by QQR25550_1 or QQR25554_1 or QQR25555_1.
- H+ + NADPH + (2E)-Hexenoyl-[acp] → NADP + Hexanoyl-ACP in the cytosol. Hexanoyl-[acyl-carrier protein]:oxoacyl- and enoyl-reducing and thioester-hydrolysing) (EC 2.3.1.86, 2.3.1.85), encoded by QQR25551_1 or QQR25554_1.
- R-3-hydroxypalmitoyl-acyl-carrierprotein- ⇌ H2O + (2E)-Hexadecenoyl-[acp] in the cytosol. (3R)-3-Hydroxypalmitoyl-[acyl-carrier-protein] hydro-lyase (EC 2.3.1.86), encoded by QQR25550_1 or QQR25554_1.
- H+ + NADH + (2E)-Hexadecenoyl-[acp] → NAD + hexadecanoyl-acp in the cytosol. Hexadecanoyl-[acyl-carrier protein]:malonyl-CoA C-acyltransferase(decarboxylating, oxoacyl- and enoyl-reducing) (EC 1.3.1.9), encoded by QQR25550_1 or QQR25551_1 or QQR25554_1.
- H+ + NADPH + (2E)-Hexadecenoyl-[acp] → NADP + hexadecanoyl-acp in the cytosol. Hexadecanoyl-[acyl-carrier protein:malonyl-CoA C-acyltransferase(decarboxylating, oxoacyl- and enoyl-reducing and thioester-hydrolysing) (EC 2.3.1.86, 2.3.1.85), encoded by QQR25554_1.
- H+ + NADH + (2E)-Hexadecenoyl-[acp] → NAD + Palmitoyl-ACP in the cytosol. trans hexadecenoyl-[acp] reductase (EC 1.3.1.9), encoded by QQR25551_1.
- H+ + NADPH + (2E)-Hexadecenoyl-[acp] ⇌ NADP + Palmitoyl-ACP in the cytosol. trans hexadecenoyl-[acp] reductase (NADPH, B-specific) (EC 1.3.1.10, 1.3.1.104, 1.3.1.39), encoded by QQR25551_1.
- (R)-3-Hydroxydecanoyl-[acyl-carrier protein] ⇌ H2O + (2E)-Decenoyl-[acp] in the cytosol. (3R)-3-Hydroxybutanoyl-[acyl-carrier-protein] hydro-lyase (EC 2.3.1.86), encoded by QQR25550_1 or QQR25554_1.
- H+ + NADH + (2E)-Decenoyl-[acp] → NAD + Decanoyl-ACP in the cytosol. Decanoyl-[acyl-carrier protein]:malonyl-CoA C-acyltransferase(decarboxylating, oxoacyl- and enoyl-reducing) (EC 1.3.1.9), encoded by QQR25550_1 or QQR25551_1 or QQR25554_1.
- H+ + Decanoyl-ACP + Malonyl-acyl-carrierprotein- → CO2 + 3-oxododecanoyl-acp + ACP in the cytosol. Decanoyl-[acyl-carrier protein]:malonyl-[acyl-carrier-protein] C-acyltransferase (decarboxylating) (EC 2.3.1.179, 2.3.1.41), encoded by QQR25550_1 or QQR25554_1 or QQR25555_1.
- H2O + Decanoyl-ACP → H+ + ACP + Decanoate in the cytosol. fatty-acyl-ACP hydrolase (EC 3.1.2.14), no gene assigned.
- H+ + NADPH + (2E)-Decenoyl-[acp] → NADP + Decanoyl-ACP in the cytosol. Decanoyl-[acyl-carrier protein]:malonyl-CoA C-acyltransferase(decarboxylating, oxoacyl- and enoyl-reducing and thioester-hydrolysing) (EC 2.3.1.86, 2.3.1.85), encoded by QQR25554_1.
- (R)-3-Hydroxyoctanoyl-[acyl-carrier protein] → H2O + (2E)-Octenoyl-[acp] in the cytosol. (3R)-3-Hydroxybutanoyl-[acyl-carrier-protein] hydro-lyase (EC 2.3.1.86), encoded by QQR25550_1 or QQR25554_1.
- H+ + NADH + (2E)-Octenoyl-[acp] → NAD + Octanoyl-ACP in the cytosol. Octanoyl-[acyl-carrier protein]:malonyl-CoA C-acyltransferase(decarboxylating, oxoacyl- and enoyl-reducing) (EC 1.3.1.9), encoded by QQR25550_1 or QQR25551_1 or QQR25554_1.
- H+ + Octanoyl-ACP + Malonyl-acyl-carrierprotein- → CO2 + 3-oxodecanoyl-acp + ACP in the cytosol. Octanoyl-[acyl-carrier protein]:malonyl-[acyl-carrier-protein] C-acyltransferase (decarboxylating) (EC 2.3.1.179, 2.3.1.41), encoded by QQR25550_1 or QQR25554_1 or QQR25555_1.
- H2O + Octanoyl-ACP → H+ + ACP + octanoate in the cytosol. fatty-acyl-ACP hydrolase (EC 3.1.2.14), no gene assigned.
- H+ + NADPH + (2E)-Octenoyl-[acp] → NADP + Octanoyl-ACP in the cytosol. Octanoyl-[acyl-carrier protein]:malonyl-CoA C-acyltransferase(decarboxylating, oxoacyl- and enoyl-reducing and thioester-hydrolysing) (EC 2.3.1.86, 2.3.1.85), encoded by QQR25551_1 or QQR25554_1.
- HMA ⇌ H2O + (2E)-Tetradecenoyl-[acp] in the cytosol. (3R)-3-Hydroxypalmitoyl-[acyl-carrier-protein] hydro-lyase (EC 2.3.1.86), encoded by QQR25550_1 or QQR25554_1.
- H+ + NADH + (2E)-Tetradecenoyl-[acp] → NAD + Myristoyl-ACP in the cytosol. Tetradecanoyl-[acyl-carrier protein]:malonyl-CoA C-acyltransferase(decarboxylating, oxoacyl- and enoyl-reducing) (EC 1.3.1.9), encoded by QQR25550_1 or QQR25551_1 or QQR25554_1.
- H+ + Myristoyl-ACP + Malonyl-acyl-carrierprotein- → CO2 + 3-oxohexadecanoyl-acp + ACP in the cytosol. Tetradecanoyl-[acyl-carrier protein]:malonyl-[acyl-carrier-protein] C-acyltransferase (decarboxylating) (EC 2.3.1.179, 2.3.1.41), encoded by QQR25550_1 or QQR25554_1 or QQR25555_1.
- H2O + Myristoyl-ACP → H+ + ACP + Myristic acid in the cytosol. fatty-acyl-ACP hydrolase (EC 3.1.2.14), no gene assigned.
- H+ + NADPH + (2E)-Tetradecenoyl-[acp] → NADP + Myristoyl-ACP in the cytosol. Tetradecanoyl-[acyl-carrier protein]:malonyl-CoA C-acyltransferase(decarboxylating, oxoacyl- and enoyl-reducing and thioester-hydrolysing) (EC 2.3.1.86, 2.3.1.85), encoded by QQR25554_1.
- H+ + Malonyl-acyl-carrierprotein- + Acetyl-ACP → CO2 + Acetoacetyl-ACP + ACP in the cytosol. Acyl-[acyl-carrier-protein]:malonyl-[acyl-carrier-protein] C-acyltransferase (decarboxylating) (EC 2.3.1.179, 2.3.1.41), encoded by QQR25550_1 or QQR25554_1 or QQR25555_1.
- H+ + NADPH + (2E)-Dodecenoyl-[acp] → NADP + Dodecanoyl-ACP in the cytosol. Dodecanoyl-[acyl-carrier protein]: malonyl-CoA C-acyltransferase(decarboxylating, oxoacyl- and enoyl-reducing and thioester-hydrolysing) (EC 2.3.1.86, 2.3.1.85), encoded by QQR25551_1 or QQR25554_1.
- H+ + NADH + trans-2,3-Dehydroacyl-[acyl-carrier protein] → NAD + Acyl-[acyl-carrier protein] in the cytosol. acyl-[acyl-carrier-protein]:NAD+ oxidoreductase (EC 1.3.1.9), encoded by QQR25551_1.
- H+ + NADPH + trans-2,3-Dehydroacyl-[acyl-carrier protein] → NADP + Acyl-[acyl-carrier protein] in the cytosol. Acyl-[acyl-carrier protein]:NADP+ oxidoreductase (A-specific) (EC 1.3.1.10, 1.3.1.104, 1.3.1.39), encoded by QQR25551_1.
- R-3-hydroxypalmitoyl-acyl-carrierprotein- ⇌ H2O + 2-Hexadecenoyl-[acyl-carrier protein] in the cytosol. (3R)-3-Hydroxypalmitoyl-[acyl-carrier protein] hydro-lyase (EC 4.2.1.59, 4.2.1.58, 4.2.1.60, 4.2.1.61), no gene assigned.
- H+ + NADH + (2E)-Octadecenoyl-[acp] → NAD + Stearoyl-[acyl-carrier protein] in the cytosol. rxn07579 (EC 1.3.1.9), encoded by QQR25551_1.
- H2O + Stearoyl-[acyl-carrier protein] → H+ + ACP + ocdca in the cytosol. RXN-9548 (EC 3.1.2.14), no gene assigned.
- (R)-3-hydroxy-cis-dodec-5-enoyl-[acyl-carrier protein] → H2O + trans-3-cis-5-dodecenoyl-[acyl-carrier protein] in the cytosol. 3-hydroxyacyl-[acyl-carrier-protein] dehydratase (n-C12:1) (EC 4.2.1.59, 4.2.1.58, 4.2.1.60, 4.2.1.61), no gene assigned.
- H+ + NADH + trans-3-cis-5-dodecenoyl-[acyl-carrier protein] ⇌ NAD + cis-dodec-5-enoyl-[acyl-carrier protein] in the cytosol. enoyl-[acyl-carrier-protein] reductase (NADH) (n-C12:1) (EC 1.3.1.9), encoded by QQR25551_1.
- (R)-3-hydroxy-cis-myristol-7-eoyl-[acyl-carrier protein] → H2O + trans-3-cis-7-myristoleoyl-[acyl-carrier protein] in the cytosol. 3-hydroxyacyl-[acyl-carrier-protein] dehydratase (n-C14:1) (EC 4.2.1.59, 4.2.1.58, 4.2.1.60, 4.2.1.61), no gene assigned.
- H+ + NADH + trans-3-cis-7-myristoleoyl-[acyl-carrier protein] ⇌ NAD + Tetradecenoyl-ACP in the cytosol. enoyl-[acyl-carrier-protein] reductase (NADH) (n-C14:1) (EC 1.3.1.9), encoded by QQR25551_1.
- (R)-3-hydroxy-cis-palm-9-eoyl-[acyl-carrier protein] → H2O + trans-3-cis-9-palmitoleoyl-[acyl-carrier protein] in the cytosol. 3-hydroxyacyl-[acyl-carrier-protein] dehydratase (n-C16:1) (EC 4.2.1.59, 4.2.1.58, 4.2.1.60, 4.2.1.61), no gene assigned.
- H+ + NADH + trans-3-cis-9-palmitoleoyl-[acyl-carrier protein] ⇌ NAD + Hexadecenoyl-ACP in the cytosol. enoyl-[acyl-carrier-protein] reductase (NADH) (n-C16:1) (EC 1.3.1.9), encoded by QQR25551_1.
- R-3-Hydroxyoctadecanoyl-acyl-carrierprotein- → H2O + trans-octadec-2-enoyl-[acyl-carrier protein] in the cytosol. 3-hydroxyacyl-[acyl-carrier-protein] dehydratase (n-C18:0) (EC 4.2.1.59, 4.2.1.58, 4.2.1.60, 4.2.1.61), no gene assigned.
- (R)-3-hydroxy-cis-vacc-11-enoyl-[acyl-carrier protein] → H2O + trans-3-cis-11-vacceoyl-[acyl-carrier protein] in the cytosol. 3-hydroxyacyl-[acyl-carrier-protein] dehydratase (n-C18:1) (EC 4.2.1.59, 4.2.1.58, 4.2.1.60, 4.2.1.61), no gene assigned.
- H+ + NADH + trans-3-cis-11-vacceoyl-[acyl-carrier protein] ⇌ NAD + Octadecenoyl-ACP in the cytosol. enoyl-[acyl-carrier-protein] reductase (NADH) (n-C18:1) (EC 1.3.1.9), encoded by QQR25551_1.
- H2O + Octadecanoyl-ACP → H+ + ACP + ocdca in the cytosol. fatty-acyl-ACP hydrolase (EC 3.1.2.14), no gene assigned.